allComparisonData (diCenzo-GC/Tn-Core): Terpenoid backbone biosynthesis
Organism: an organism or community that the file does not name
11 reactions and 5 genes.
The model file names no subsystems; reactions are grouped by the subsystem or pathway that their identifiers have in BiGG, VMH, KEGG or MetaCyc, so a group may be only a fragment of its pathway.

1. isopentenyl-diphosphate:NAD(P)+ oxidoreductase (rxn04113_c0), EC 1.17.1.2
   H+ + NADPH + 1-Hydroxy-2-methyl-2-butenyl 4-diphosphate -> H2O + NADP + Isopentenyldiphosphate  (cytosol)
   Genes: smc00016
   Note: PROTEIN_ASSOCIATION:ispH;KEGG_RID:R05884;PROTEIN_CLASS:1.17.1.2

2. Geranyl-diphosphate:isopentenyl-diphosphate geranyltrans-transferase (rxn01466_c0), EC 2.5.1.10
   Isopentenyldiphosphate + Geranyldiphosphate -> PPi + Farnesyldiphosphate  (cytosol)
   Genes: smc03884
   Note: PROTEIN_ASSOCIATION:ispA;KEGG_RID:R02003;PROTEIN_CLASS:2.5.1.1

3. Hexaprenyl-pyrophosphate-synthase (rxn13477_c0), EC 2.5.1.83
   3 Isopentenyldiphosphate + Farnesyldiphosphate -> 3 PPi + all-trans-Hexaprenyl diphosphate  (cytosol)
   Genes: unknown gene
   Note: PROTEIN_ASSOCIATION:Unknown

4. Dimethylallyl-diphosphate:isopentenyl-diphosphate (rxn01213_c0), EC 2.5.1.1
   Isopentenyldiphosphate + DMAPP -> PPi + Geranyldiphosphate  (cytosol)
   Genes: smc03884
   Note: PROTEIN_ASSOCIATION:ispA;KEGG_RID:R01658;PROTEIN_CLASS:2.5.1.1

5. dimethyallyl diphosphate:NADP+ oxidoreductase (rxn04996_c0), EC 1.17.1.2
   H+ + NADPH + 1-Hydroxy-2-methyl-2-butenyl 4-diphosphate -> H2O + NADP + DMAPP  (cytosol)
   Genes: smc00016
   Note: PROTEIN_ASSOCIATION:ispH;KEGG_RID:R07219;PROTEIN_CLASS:1.17.1.2

6. 1-Deoxy-D-xylulose-5-phosphate isomeroreductase (rxn03958_c0), EC 1.1.1.267
   NADP + 2-C-methyl-D-erythritol4-phosphate <-> H+ + NADPH + 1-deoxy-D-xylulose5-phosphate  (cytosol)
   Genes: smc03105
   Note: PROTEIN_ASSOCIATION:dxr;KEGG_RID:R05688;PROTEIN_CLASS:1.1.1.267

7. 1-hydroxy-2-methyl-2-(E)-butenyl 4-diphosphate reductase (ipdp) (rxn08756_c0), EC 1.17.1.2
   H+ + NADH + 1-Hydroxy-2-methyl-2-butenyl 4-diphosphate -> H2O + NAD + Isopentenyldiphosphate  (cytosol)
   Genes: smc00016
   Note: PROTEIN_ASSOCIATION:ispH;KEGG_RID:R08209

8. 1-hydroxy-2-methyl-2-(E)-butenyl 4-diphosphate reductase (dmpp) (rxn08352_c0), EC 1.17.1.2
   H+ + NADH + 1-Hydroxy-2-methyl-2-butenyl 4-diphosphate -> H2O + NAD + DMAPP  (cytosol)
   Genes: smc00016
   Note: PROTEIN_ASSOCIATION:ispH;KEGG_RID:R08210

9. CTP: 2-C-Methyl-D-erythritol 4-phosphate cytidylyltransferase (rxn03907_c0), EC 2.7.7.60
   CTP + 2-C-methyl-D-erythritol4-phosphate <-> PPi + 4--cytidine5-diphospho-2-C-methyl-D-erythritol  (cytosol)
   Genes: smc01040
   Note: PROTEIN_ASSOCIATION:ispDF;KEGG_RID:R05633;PROTEIN_CLASS:2.7.7.60

10. ATP: 4-(Cytidine 5'-diphospho)-2-C-methyl-D-erythritol (rxn03908_c0), EC 2.7.1.148
   ATP + 4--cytidine5-diphospho-2-C-methyl-D-erythritol <-> ADP + 2-phospho-4--cytidine5-diphospho-2-C-methyl-D-erythritol  (cytosol)
   Genes: smc00862
   Note: PROTEIN_ASSOCIATION:ipk;KEGG_RID:R05634;PROTEIN_CLASS:2.7.1.148

11. 2-Phospho-4-(cytidine 5'-diphospho)-2-C-methyl-D-erythritol (rxn03910_c0), EC 4.6.1.12
   2-phospho-4--cytidine5-diphospho-2-C-methyl-D-erythritol <-> 2-C-methyl-D-erythritol2-4-cyclodiphosphate + CMP  (cytosol)
   Genes: smc01040
   Note: PROTEIN_ASSOCIATION:ispDF;KEGG_RID:R05637;PROTEIN_CLASS:4.6.1.12

Genes: smc01040, smc00862, smc00016, smc03105, smc03884